iSMUL-20150520-smul33 (euba/BacArena): Glycine and Serine Metabolism
Organism: an organism or community that the file does not name
4 reactions and 6 genes.

1. phosphoglycerate dehydrogenase EC-1.1.1.95
   3-phospho-D-glycerate + NAD+ → H+ + NADH + 3-phospho-hydroxypyruvate  (cytosol)
   Genes: SMUL_3040 or SMUL_0800

2. phosphoserine transaminase EC-2.6.1.52
   3-phospho-hydroxypyruvate + L-glutamate → 3-phospho-L-serine + 2-oxoglutarate  (cytosol)
   Genes: SMUL_2665

3. phosphoserine phosphatase EC-3.1.3.3
   3-phospho-L-serine + H2O → L-serine + phosphate  (cytosol)
   Genes: SMUL_2536 or SMUL_0284

4. L-serine ammonia-lyase EC-4.3.1.17, EC 4.3.1.15, 4.3.1.19
   L-serine → pyruvate + ammonium  (cytosol)
   Genes: SMUL_1112